Valine, leucine, and isoleucine metabolism in an organism or community that the file does not name
Subsystem of lane122s000603_bin.2.s (franciscozorrilla/soil_auxo), a genome-scale metabolic model of an organism or community that the file does not name. It holds 7 reactions and 7 genes.
The model file names no subsystems; reactions are grouped by the subsystem or pathway that their identifiers have in BiGG, VMH, KEGG or MetaCyc, so a group may be only a fragment of its pathway.

1. Acyl CoA dehydrogenase  isobutyryl CoA (ACOADH2), EC 1.3.99.2
   2 Isobutyryl-CoA + O2 -> 2 2-Methylprop-2-enoyl-CoA + 2 H2O  (cytosol)
   Genes: NODE_101_length_10780_cov_2_125946_1 or NODE_3_length_34588_cov_2_566312_4

2. Isoleucine transaminase (ILETA), EC 2.6.1.42
   2-Oxoglutarate + L-Isoleucine <-> (S)-3-Methyl-2-oxopentanoate + L-Glutamate  (cytosol)
   Genes: NODE_124_length_9259_cov_2_615988_3

3. Leucine transaminase (LEUTA), EC 2.6.1.42, 2.6.1.6, 2.6.1.67
   2-Oxoglutarate + L-Leucine <-> 4-Methyl-2-oxopentanoate + L-Glutamate  (cytosol)
   Genes: NODE_124_length_9259_cov_2_615988_3

4. Valine transaminase (VALTA), EC 2.6.1.42, 2.6.1.6
   2-Oxoglutarate + L-Valine <-> 3-Methyl-2-oxobutanoate + L-Glutamate  (cytosol)
   Genes: NODE_124_length_9259_cov_2_615988_3

5. Ketol-acid reductoisomerase (2,3-dihydroxy-3-methylbutanoate) (KARA1), EC 1.1.1.383, 1.1.1.86
   (R)-2,3-Dihydroxy-3-methylbutanoate + Nicotinamide adenine dinucleotide phosphate <-> (S)-2-Acetolactate + H+ + Nicotinamide adenine dinucleotide phosphate - reduced  (cytosol)
   Genes: NODE_3_length_34588_cov_2_566312_22

6. Ketol-acid reductoisomerase (2-Acetolactate) (KARA2), EC 1.1.1.86
   (S)-2-Aceto-2-hydroxybutanoate + H+ + Nicotinamide adenine dinucleotide phosphate - reduced <-> (R)-2,3-Dihydroxy-3-methylpentanoate + Nicotinamide adenine dinucleotide phosphate  (cytosol)
   Genes: NODE_3_length_34588_cov_2_566312_22

7. L-threonine deaminase (THRD_L), EC 4.3.1.19
   L-Threonine -> 2-Oxobutanoate + Ammonium  (cytosol)
   Genes: NODE_183_length_6829_cov_2_426985_2 or NODE_212_length_6054_cov_1_956500_5 or NODE_99_length_10859_cov_2_692172_5

Genes: NODE_101_length_10780_cov_2_125946_1, NODE_3_length_34588_cov_2_566312_4, NODE_124_length_9259_cov_2_615988_3, NODE_3_length_34588_cov_2_566312_22, NODE_183_length_6829_cov_2_426985_2, NODE_212_length_6054_cov_1_956500_5, NODE_99_length_10859_cov_2_692172_5